A KEGG organism pathway
Organism: Corynebacterium glutamicum SCgG2 (Prokaryotes > Bacteria > Actinomycetota > Corynebacterium)
Projected from a reference pathway through KEGG orthologs, so not all of it need apply to this organism.

## Genes
C629_06840: hypothetical protein [K02851; EC 2.7.8.33, 2.7.8.35]

The pathway described above: O-Antigen repeat unit biosynthesis - Corynebacterium glutamicum SCgG2
KEGG pathway cgg00542
Class: Metabolism > Glycan biosynthesis and metabolism

O-antigen is a repetitive glycan polymer synthesized as the most variable part in the lipopolysaccharide (LPS) biosynthesis (map00541). Structural diversity of O-antigen repeat units results from genetic diversity as summarized here for completely sequenced Escherichia coli genomes, many of which are for pathogenic strains.
